# Biosynthesis of amino acids - Rickettsia canadensis CA410
KEGG pathway rcc01230
Organism: Rickettsia canadensis CA410 (Prokaryotes > Bacteria > Alphaproteobacteria > Rickettsia)
The steps and any description are KEGG's general ones. This genome's genes are matched to them by orthology.
Class: Pathway map

Citrate cycle, first carbon oxidation, oxaloacetate => 2-oxoglutarate (module M00010, complete in this genome):
1. Oxaloacetate + Acetyl-CoA => Citrate. Citrate + CoA <=> Acetyl-CoA + H2O + Oxaloacetate (R00351, EC 2.3.3.1). Catalysed by citrate synthase: gltA (RCA_05020).
2. Citrate => Isocitrate. Citrate <=> cis-Aconitate + H2O (R01325, EC 4.2.1.3). Catalysed by aconitate hydratase: RCA_04720. Then: Isocitrate <=> cis-Aconitate + H2O (R01900, EC 4.2.1.3). Catalysed by aconitate hydratase: RCA_04720. Alternatively: Citrate <=> Isocitrate (R01324, EC 4.2.1.3). Catalysed by aconitate hydratase: RCA_04720.
3. Isocitrate => 2-Oxoglutarate. Isocitrate + NADP+ <=> Oxalosuccinate + NADPH + H+ (R01899, EC 1.1.1.42). Catalysed by isocitrate dehydrogenase: RCA_01445. Then: Oxalosuccinate <=> 2-Oxoglutarate + CO2 (R00268, EC 1.1.1.42). Catalysed by isocitrate dehydrogenase: RCA_01445. Alternatively: Isocitrate + NADP+ <=> 2-Oxoglutarate + CO2 + NADPH + H+ (R00267, EC 1.1.1.42). Catalysed by isocitrate dehydrogenase: RCA_01445.

Lysine biosynthesis, succinyl-DAP pathway, aspartate => lysine (module M00016, partly present):
1. L-Aspartate => 4-Phospho-L-aspartate. ATP + L-Aspartate <=> ADP + 4-Phospho-L-aspartate (R00480, EC 2.7.2.4). Catalysed by aspartate kinase: RCA_04465.
2. 4-Phospho-L-aspartate => L-Aspartate 4-semialdehyde. L-Aspartate 4-semialdehyde + Orthophosphate + NADP+ <=> 4-Phospho-L-aspartate + NADPH + H+ (R02291, EC 1.2.1.11). Catalysed by aspartate-semialdehyde dehydrogenase: RCA_03605.
3. L-Aspartate 4-semialdehyde => (2S,4S)-4-Hydroxy-2,3,4,5-tetrahydrodipicolinate. L-Aspartate 4-semialdehyde + Pyruvate <=> (2S,4S)-4-Hydroxy-2,3,4,5-tetrahydrodipicolinate + H2O (R10147, EC 4.3.3.7). Catalysed by 4-hydroxy-tetrahydrodipicolinate synthase: RCA_02905.
4. (2S,4S)-4-Hydroxy-2,3,4,5-tetrahydrodipicolinate => 2,3,4,5-Tetrahydrodipicolinate. 2,3,4,5-Tetrahydrodipicolinate + NAD+ + H2O <=> (2S,4S)-4-Hydroxy-2,3,4,5-tetrahydrodipicolinate + NADH + H+ (R04198, EC 1.17.1.8). Catalysed by 4-hydroxy-tetrahydrodipicolinate reductase: RCA_00740. Alternatively: 2,3,4,5-Tetrahydrodipicolinate + NADP+ + H2O <=> (2S,4S)-4-Hydroxy-2,3,4,5-tetrahydrodipicolinate + NADPH + H+ (R04199, EC 1.17.1.8). Catalysed by 4-hydroxy-tetrahydrodipicolinate reductase: RCA_00740.
5. 2,3,4,5-Tetrahydrodipicolinate => N-Succinyl-2-L-amino-6-oxoheptanedioate. Succinyl-CoA + 2,3,4,5-Tetrahydrodipicolinate + H2O <=> CoA + N-Succinyl-2-L-amino-6-oxoheptanedioate (R04365, EC 2.3.1.117). Catalysed by 2,3,4,5-tetrahydropyridine-2,6-dicarboxylate N-succinyltransferase: dapD (RCA_00835).
6. N-Succinyl-2-L-amino-6-oxoheptanedioate => N-Succinyl-LL-2,6-diaminoheptanedioate. Reaction R04475. No gene is listed for this step.
7. N-Succinyl-LL-2,6-diaminoheptanedioate => LL-2,6-Diaminoheptanedioate. N-Succinyl-LL-2,6-diaminoheptanedioate + H2O <=> Succinate + LL-2,6-Diaminoheptanedioate (R02734, EC 3.5.1.18). Catalysed by succinyl-diaminopimelate desuccinylase: RCA_05200.
8. LL-2,6-Diaminoheptanedioate <=> meso-2,6-Diaminoheptanedioate (R02735, EC 5.1.1.7). Catalysed by diaminopimelate epimerase: dapF (RCA_02975).
9. meso-2,6-Diaminoheptanedioate => L-Lysine. Reaction R00451. No gene is listed for this step.

Further reactions:
  3-Methyl-2-oxobutanoic acid <=> L-Valine. L-Valine + 2-Oxoglutarate <=> 3-Methyl-2-oxobutanoic acid + L-Glutamate (R01214, EC 2.6.1.42). Catalysed by branched-chain amino acid aminotransferase: RCA_02910.
  (S)-3-Methyl-2-oxopentanoic acid <=> L-Isoleucine. L-Isoleucine + 2-Oxoglutarate <=> (S)-3-Methyl-2-oxopentanoic acid + L-Glutamate (R02199, EC 2.6.1.42). Catalysed by branched-chain amino acid aminotransferase: RCA_02910.
  D-Ribulose 5-phosphate <=> D-Ribose 5-phosphate. D-Ribose 5-phosphate <=> D-Ribulose 5-phosphate (R01056, EC 5.3.1.6). Catalysed by ribose 5-phosphate isomerase B: RCA_03725.
  Phenylpyruvate => L-Phenylalanine. L-Phenylalanine + 2-Oxoglutarate <=> Phenylpyruvate + L-Glutamate (R00694, EC 2.6.1.1). Catalysed by aspartate aminotransferase: RCA_00420.
  3-(4-Hydroxyphenyl)pyruvate => L-Tyrosine. L-Tyrosine + 2-Oxoglutarate <=> 3-(4-Hydroxyphenyl)pyruvate + L-Glutamate (R00734, EC 2.6.1.1). Catalysed by aspartate aminotransferase: RCA_00420.
  L-Aspartate <=> Oxaloacetate. L-Aspartate + 2-Oxoglutarate <=> Oxaloacetate + L-Glutamate (R00355, EC 2.6.1.1). Catalysed by aspartate aminotransferase: RCA_00420.
  L-Glutamate => L-Glutamine. ATP + L-Glutamate + Ammonia <=> ADP + Orthophosphate + L-Glutamine (R00253, EC 6.3.1.2). Catalysed by glutamine synthetase: RCA_02625.
  Glycine <=> L-Serine. 5,10-Methylenetetrahydrofolate + Glycine + H2O <=> Tetrahydrofolate + L-Serine (R00945, EC 2.1.2.1). Catalysed by glycine hydroxymethyltransferase: glyA (RCA_04415).
  L-Leucine <=> 4-Methyl-2-oxopentanoate. L-Leucine + 2-Oxoglutarate <=> 4-Methyl-2-oxopentanoate + L-Glutamate (R01090, EC 2.6.1.42). Catalysed by branched-chain amino acid aminotransferase: RCA_02910.

Modules complete in this genome:
  Citrate cycle, first carbon oxidation, oxaloacetate => 2-oxoglutarate (M00010)
